A KEGG organism pathway
Organism: Pseudomonas syringae pv. tagetis (Prokaryotes > Bacteria > other Gammaproteobacteria > Pseudomonas)
Genes are placed on KEGG's reference pathway by orthology. The organism may not use every step.

Reactions
4-Hydroxy-3-methoxy-benzaldehyde => Vanillate. 4-Hydroxy-3-methoxy-benzaldehyde + NAD+ + H2O <=> Vanillate + NADH + H+ (R05699, EC 1.2.1.67). Catalysed by vanillin dehydrogenase: MME58_14250.
Vanillate => 3,4-Dihydroxybenzoate. Vanillate + Oxygen + NADH + H+ <=> 3,4-Dihydroxybenzoate + NAD+ + H2O + Formaldehyde (R05274, EC 1.14.13.82). Catalysed by vanillate monooxygenase: MME58_14090; vanillate monooxygenase ferredoxin subunit: MME58_14095.
4-Hydroxybenzaldehyde => 4-Hydroxybenzoate. 4-Hydroxybenzaldehyde + NAD+ + H2O <=> 4-Hydroxybenzoate + NADH + H+ (R01293, EC 1.2.1.28). Catalysed by benzaldehyde dehydrogenase (NAD): MME58_14285.
Benzaldehyde => Benzoate. Benzaldehyde + NAD+ + H2O <=> Benzoate + NADH + H+ (R01419, EC 1.2.1.28). Catalysed by benzaldehyde dehydrogenase (NAD): MME58_14285.
Phenol => 4-Hydroxybenzoate. 4-Hydroxybenzoate <=> Phenol + CO2 (R01238, EC 4.1.1.61). Catalysed by flavin prenyltransferase: ubiX (MME58_02810).
Crotonoyl-CoA => (S)-3-Hydroxybutanoyl-CoA. (S)-3-Hydroxybutanoyl-CoA <=> Crotonoyl-CoA + H2O (R03026, EC 4.2.1.17). Catalysed by enoyl-CoA hydratase: MME58_15435.
Benzonitrile => Benzoate. Benzonitrile + 2 H2O <=> Benzoate + Ammonia (R05591, EC 3.5.5.1). Catalysed by nitrilase: MME58_26440.
Benzamide => Benzoate. Benzamide + H2O <=> Benzoate + Ammonia (R05590, EC 3.5.1.4). Catalysed by amidase: MME58_11575, MME58_11845, MME58_21580, MME58_21955.

Name of this pathway: Aminobenzoate degradation - Pseudomonas syringae pv. tagetis
KEGG pathway psyi00627
Class: Metabolism > Xenobiotics biodegradation and metabolism
